Heme synthesis in Comamonas testosteroni CNB-2
Subsystem of AGORA 1.03 Comamonas testosteroni CNB-2, a genome-scale metabolic model of Comamonas testosteroni CNB-2. It holds 9 reactions and 9 genes.

1. Ferrochelatase, Cytosol (FCLTc)
   Fe2+ + Protoporphyrin -> 2 H+ + Protoheme  (cytosol)
   Genes: g.2973.peg.880

2. Heme O synthase (HEMEOS), EC 2.5.1.-
   Farnesyl diphosphate + H2O + Protoheme -> Heme O + Diphosphate  (cytosol)
   Genes: g.2973.peg.3987 or g.2973.peg.2316

3. glutamate-1-semialdehyde aminotransferase (G1SAT), EC 5.4.3.8
   L-Glutamate 1-semialdehyde <-> 5-Amino-4-oxopentanoate  (cytosol)
   Genes: g.2973.peg.3175

4. Porphobilinogen Synthase (PPBNGS), EC 4.2.1.24
   2 5-Amino-4-oxopentanoate -> 2 H2O + H+ + Porphobilinogen  (cytosol)
   Genes: g.2973.peg.3164

5. Hydroxymethylbilane Synthase (HMBS), EC 2.5.1.61, 4.3.1.8
   H2O + 4 Porphobilinogen -> Hydroxymethylbilane + 4 Ammonium  (cytosol)
   Genes: g.2973.peg.3570

6. Uroporphyrinogen-Iii Synthase (UPP3S), EC 4.2.1.75
   Hydroxymethylbilane -> H2O + Uroporphyrinogen III  (cytosol)
   Genes: g.2973.peg.3519

7. Uroporphyrinogen Decarboxylase (Uroporphyrinogen Iii) (UPPDC1), EC 4.1.1.37
   4 H+ + Uroporphyrinogen III -> 4 CO2 + Coproporphyrinogen III  (cytosol)
   Genes: g.2973.peg.4824

8. Coproporphyrinogen Oxidase (O2 Required) (CPPPGO), EC 1.3.3.3
   Coproporphyrinogen III + 2 H+ + O2 -> 2 CO2 + 2 H2O + Protoporphyrinogen IX  (cytosol)
   Genes: g.2973.peg.2032

9. uroporphyrinogen decarboxylase (uroporphyrinogen I) (UPPDC2b)
   UroporphyrinogenI + 4 H+ -> 4 CO2 + Coproporphyrinogen I  (cytosol)
   Genes: g.2973.peg.4824